Biotin metabolism in Lactobacillus rhamnosus Lc 705
Subsystem of AGORA2 Lactobacillus rhamnosus Lc 705, a genome-scale metabolic model of Lactobacillus rhamnosus Lc 705, version 2.01. It holds 3 reactions and 7 genes.
Reactions are grouped by the subsystem they have in other AGORA2 strains.

reaction | equation | compartment | EC | gene rule | PMID
BAAH: Biotin-amide amidohydrolase | Biotin amide + Water <=> Biotin + Ammonium | cytoplasm | - | EL173_RS14360 or LC705_RS08750 or LC705_RS05825 or EL173_RS09405 | -
BTNCLi: biotin-carboxyl-carrier-protein:carbon-dioxide ligase (ADP-forming) | Holocarboxylase (biotin covalent bound to Lys residue of apoC) + ATP + Bicarbonate => ADP + Carboxybiotin-carboxyl-carrier protein + proton + hydrogenphosphate | cytoplasm | - | (LC705_RS10030 and unknown genes and LC705_RS10040) or purK | -
BTND1: Biotinidase (Biotin) | Biocytin + Water => Biotin + L-lysine | cytoplasm | 3.5.1.12 | LC705_RS08750 or EL173_RS14360 or EL173_RS09405 or LC705_RS05825 | -